AGORA2 Escherichia coli EPECa14: Propanoate metabolism
Organism: Escherichia coli EPECa14
16 reactions and 30 genes.

1. 3-Hydroxypropionate Dehydrogenase, EC 1.1.1.59
   3-hydroxypropionate + Nicotinamide adenine dinucleotide <-> proton + 3-oxopropanoate + Nicotinamide adenine dinucleotide - reduced  (cytosol)
   Genes: ECEPECA14_RS19125

2. 3-Oxopropanoate:NADP+ oxidoreductase (decarboxylating, CoA-acetylating)
   Coenzyme A + 3-oxopropanoate + Nicotinamide adenine dinucleotide phosphate <-> proton + Malonyl-CoA + Nicotinamide adenine dinucleotide phosphate - reduced  (cytosol)
   Genes: ECEPECA14_RS08415 or WP_000799956.1 or WP_001289165.1

3. Malonyl CoA pyruvate carboxytransferase
   Malonyl-CoA + Pyruvate <-> Acetyl-CoA + Oxaloacetate  (cytosol)
   Genes: ECEPECA14_RS22490

4. 2-Methylcitrate Synthase, EC 2.3.3.5
   Water + Oxaloacetate + Propanoyl-CoA -> 2-methylcitrate(3-) + Coenzyme A + proton  (cytosol)
   Genes: (WP_001285925.1 or ECEPECA14_RS00005) or ECEPECA14_RS14460

5. 2-methylcitrate dehydratase, EC 4.2.1.79
   2-methylcitrate(3-) -> (Z)-but-2-ene-1,2,3-tricarboxylate + Water  (cytosol)
   Genes: WP_001275861.1 or ECEPECA14_RS00010

6. 2-methylisocitrate dehydratase, EC 4.2.1.99
   (Z)-but-2-ene-1,2,3-tricarboxylate + Water -> (2S,3R)-3-hydroxybutane-1,2,3-tricarboxylate  (cytosol)

7. methylisocitrate lyase, EC 4.1.3.30
   (2S,3R)-3-hydroxybutane-1,2,3-tricarboxylate <-> Pyruvate + Succinate  (cytosol)
   Genes: ECEPECA14_RS24965 or WP_000052196.1

8. S 2 Methyl 3 oxopropanoyl CoA pyruvate carboxyltransferase
   (S)-methylmalonyl-CoA(5-) + Pyruvate <-> Oxaloacetate + Propanoyl-CoA  (cytosol)
   Genes: ECEPECA14_RS22490

9. Acylyl-CoA reductase
   proton + Nicotinamide adenine dinucleotide phosphate - reduced + acryloyl-CoA(4-) <-> Nicotinamide adenine dinucleotide phosphate + Propanoyl-CoA  (cytosol)
   Genes: WP_001281376.1

10. Phosphate acetyltransferase, EC 2.3.1.8
   hydrogenphosphate + Propanoyl-CoA -> Coenzyme A + Propanoyl phosphate  (cytosol)
   Genes: ECEPECA14_RS18310 or WP_000086722.1

11. Propionate kinase, EC 2.7.2.1
   ADP + Propanoyl phosphate <-> ATP + Propionate  (cytosol)
   Genes: (WP_000095707.1 or ECEPECA14_RS18315 or ECEPECA14_RS09880) or (WP_001341887.1 or ECEPECA14_RS09880) or (WP_001341887.1 or ECEPECA14_RS09880)

12. Acetate Coenzyme A Ligase (ADP-Forming), EC 6.2.1.13
   ATP + Coenzyme A + Propionate -> ADP + hydrogenphosphate + Propanoyl-CoA  (cytosol)
   Genes: (WP_000078239.1 or ECEPECA14_RS15585) and ECEPECA14_RS00015

13. Acetyl Coenzyme A Synthase (Propionate), EC 6.2.1.17
   ATP + Coenzyme A + Propionate -> AMP + Propanoyl-CoA + Diphosphate  (cytosol)
   Genes: ECEPECA14_RS00015

14. Acetoacetyl Coenzyme A:Acetate Coa-Transferase, EC 6.2.1.16
   Acetoacetate + ATP + Coenzyme A -> Acetoacetyl-CoA + AMP + Diphosphate  (cytosol)
   Genes: unknown gene and (ECEPECA14_RS04045 or WP_001295492.1)

15. Methylmalonyl-CoA mutase, EC 5.4.99.2
   Succinyl-CoA <-> (R)-methylmalonyl-CoA(5-)  (cytosol)
   Genes: WP_000073248.1 or ECEPECA14_RS10770

16. 2-Oxobutanoate formate lyase, EC 2.3.1.54
   2-Oxobutanoate + Coenzyme A -> Formate + Propanoyl-CoA  (cytosol)
   Genes: (ECEPECA14_RS15190 or ECEPECA14_RS20880 or ECEPECA14_RS14185 or ECEPECA14_RS09885) or ECEPECA14_RS09885